Cardiolipin Biosynthesis CL(10:0/14:1(9Z)/14:1(9Z)/28:1(9Z)) (SMP0003738, PW004536)

Organism: Saccharomyces cerevisiae
Category: Metabolite Pathway / Metabolic

Description
The biosynthesis of cardiolipin (CL) begins in the endoplasmic reticulum. Glycerone phosphate interacts with an NADPH resulting in the release of NADP and glycerol 3-phosphate. Glycerol 3-phosphate reacts with glycerol-3-phosphate O-acyltransferase resulting in the release of 1-acyl-sn-glycerol 3-phosphate (lysophosphatidic acid or LysoPA). The resulting compound reacts with an acyl-CoA via lysophosphatidate acyltransferase, resulting in the release of a phosphatidic acid (PA or 1,2-diacyl-sn-glycerol 3-phosphate). Phosphatidic acid is transported to the mitochondrial outer membrane. Once in, it gets transported into the mitochondrial inner membrane. The phosphatidic acid reacts with cytidine triphosphate through a phosphatidate cytidyltransferase resulting in the release of a CDP-diacylglycerol (CDP-DG). The resulting compound reacts with a glycerol 3-phosphate through a CDP-diacylglycerol-glycerol-3-phosphate 3-phosphatidyltransferase resulting in the release of cytidine monophosphate and phosphatidylglycerophosphate (PGP). PGP reacts with phosphatidylglycerophosphatase GEP4 resulting in the release of phosphatidylglycerol (PG). PG reacts with a CDP-DG through a cardiolipin synthase resulting in the release of CL and cytidine monophosphate. Cardiolipin remodelling begins with the removal of an acyl chain to form 1-monolysocardiolipin (1-MLCL) via the lipase Cld1p. This is followed by the enzyme Taz1p transferring an acyl chain from a phospholipid (e.g. phosphatidylcholine) to reform cardiolipin.

Reactions and transport
1. Hydrogen Ion + Glycerone phosphate + NADPH => NADP + Glycerol 3-phosphate
2. (2E)-Hexadecenoyl-CoA + Glycerol 3-phosphate => Coenzyme A + 1-palmitoylglycerol 3-phosphate; catalyst: Glycerol-3-phosphate O-acyltransferase (GPT2, SCT1)
3. Palmityl-CoA + 1-palmitoylglycerol 3-phosphate => Coenzyme A + PA(10:0/14:1(9Z)); catalyst: oleoyl-CoA: lysophosphatidate acyltransferase (LOA1, ALE1, TGL4, SLC1, TGL5)
4. Transport: PA(10:0/14:1(9Z)) [Endoplasmic Reticulum] => PA(10:0/14:1(9Z)) [Mitochondrial Outer Membrane]; transporter: ERMES COMPLEX (MMM1, MDM12, MDM10, MDM34)
5. Transport: PA(10:0/14:1(9Z)) [Mitochondrial Outer Membrane] => PA(10:0/14:1(9Z)) [Inner Membrane]; transporter: Ups1/Mdm35p heterodimer (UPS1, MDM35)
6. Cytidine triphosphate + PA(10:0/14:1(9Z)) + Hydrogen Ion => CDP-DG(10:0/14:1(9Z)) + Pyrophosphate; catalyst: Phosphatidate cytidylyltransferase (CDS1, TAM41); EC 2.7.7.41
7. CDP-DG(10:0/14:1(9Z)) + Glycerol 3-phosphate => Cytidine monophosphate + PGP(16:0/16:0) + Hydrogen Ion; catalyst: CDP-diacylglycerol--glycerol-3-phosphate 3-phosphatidyltransferase (PGS1); EC 2.7.8.5
8. Water + PGP(16:0/16:0) => PG(16:0/16:0) + Phosphate; catalyst: Phosphatidylglycerophosphatase GEP4, mitochondrial (GEP4); EC 3.1.3.27
9. PG(16:0/16:0) + CDP-DG(14:1(9Z)/28:1(9Z)) => Cytidine monophosphate + Hydrogen Ion + CL(10:0/14:1(9Z)/14:1(9Z)/28:1(9Z)); catalyst: Cardiolipin synthase (CMP-forming) (CRD1); EC 2.7.8.41
10. CL(10:0/14:1(9Z)/14:1(9Z)/28:1(9Z)) => CL(10:0/14:1(9Z)/14:1(9Z)/28:1(9Z)) (the change is not specified)
11. CL(10:0/14:1(9Z)/14:1(9Z)/28:1(9Z)) => 1-MLCL(0:0/16:0/16:0/16:0); catalyst: lipase Cldp1 (CENPK1137D_3078)
12. 1-MLCL(0:0/16:0/16:0/16:0) => 2-MLCL(16:0/16:0/16:0/0:0)
13. 2-MLCL(16:0/16:0/16:0/0:0) => 2-MLCL(16:0/16:0/16:0/0:0) (the change is not specified)
14. 2-MLCL(16:0/16:0/16:0/0:0) => CL(10:0/14:1(9Z)/14:1(9Z)/28:1(9Z)); catalyst: transacylase Taz1p (CENPK1137D_1833)

Proteins
Glycerol-3-phosphate O-acyltransferase 2 (GPT2, P36148); Glycerol-3-phosphate O-acyltransferase 1 (SCT1, P32784); acyl-CoA:lyso-phospholipid acyltransferase (ALE1, Q08548); Probable 1-acyl-sn-glycerol-3-phosphate acyltransferase (SLC1, P33333); Lipase 4 (TGL4, P36165); Lysophosphatidic acid:oleoyl-CoA acyltransferase 1 (LOA1, Q06508); Lipase 5 (TGL5, Q12043); CDP-diacylglycerol--glycerol-3-phosphate 3-phosphatidyltransferase (PGS1, P25578); Phosphatidate cytidylyltransferase, mitochondrial (TAM41, P53230); Phosphatidylglycerophosphatase GEP4, mitochondrial (GEP4, P38812); Protein UPS1, mitochondrial (UPS1, Q05776); Mitochondrial distribution and morphology protein 34 (MDM34, P53083); Phosphatidate cytidylyltransferase (CDS1, P38221); Mitochondrial distribution and morphology protein 35 (MDM35, O60200); Maintenance of mitochondrial morphology protein 1 (MMM1, P41800); Mitochondrial distribution and morphology protein 10 (MDM10, P18409); Mitochondrial distribution and morphology protein 12 (MDM12, Q92328); Cardiolipin synthase (CMP-forming) (CRD1, Q07560); lipase Cldp1 (CENPK1137D_3078, N1P9W4); transacylase Taz1p (CENPK1137D_1833, N1NWI7)

Metabolites
(2E)-Hexadecenoyl-CoA; 1-MLCL(0:0/16:0/16:0/16:0); 1-palmitoylglycerol 3-phosphate; 2-MLCL(16:0/16:0/16:0/0:0); CDP-DG(10:0/14:1(9Z)); CDP-DG(14:1(9Z)/28:1(9Z)); CL(10:0/14:1(9Z)/14:1(9Z)/28:1(9Z)); Coenzyme A; Cytidine monophosphate; Cytidine triphosphate; Glycerol 3-phosphate; Glycerone phosphate; Hydrogen Ion; NADP; NADPH; PA(10:0/14:1(9Z)); PG(16:0/16:0); PGP(16:0/16:0); Palmityl-CoA; Phosphate; Pyrophosphate; Water

References
PMID 8196651, PMID 7961476, PMID 15210723, PMID 7476212, PMID 8789261, PMID 9169874, PMID 11544256, PMID 8196765, PMID 24374639, PMID 7608137, PMID 1332308, PMID 8972579, PMID 8203164